# Degradation of aromatic compounds - Allobosea sp. RAC05
KEGG pathway bos01220
Organism: Allobosea sp. RAC05 (Prokaryotes > Bacteria > Alphaproteobacteria > Allobosea)
Derived from the reference map by orthology, which does not show that the pathway is active here.
Class: Pathway map

[Benzoate degradation, benzoate => catechol / methylbenzoate => methylcatechol (module M00551, complete in this genome)]
1. Benzoate => (1R,6S)-1,6-Dihydroxycyclohexa-2,4-diene-1-carboxylate. Benzoate + NADH + H+ + Oxygen <=> (1R,6S)-1,6-Dihydroxycyclohexa-2,4-diene-1-carboxylate + NAD+ (R05621, EC 1.14.12.10). Catalysed by benzoate/toluate 1,2-dioxygenase subunit alpha: benA (BSY19_2044); benzoate/toluate 1,2-dioxygenase subunit beta: benB (BSY19_2043); benzoate/toluate 1,2-dioxygenase reductase component: BSY19_2042.
2. (1R,6S)-1,6-Dihydroxycyclohexa-2,4-diene-1-carboxylate => Catechol. (1R,6S)-1,6-Dihydroxycyclohexa-2,4-diene-1-carboxylate + NAD+ <=> Catechol + NADH + CO2 + H+ (R00813, EC 1.3.1.25). Catalysed by dihydroxycyclohexadiene carboxylate dehydrogenase: BSY19_2041.
3. New starting compound: Toluate => cis-1,2-Dihydroxy-4-methylcyclohexa-3,5-diene-1-carboxylate. Toluate + Oxygen + NADH + H+ <=> cis-1,2-Dihydroxy-4-methylcyclohexa-3,5-diene-1-carboxylate + NAD+ (R05290, EC 1.14.12.-). Catalysed by benzoate/toluate 1,2-dioxygenase subunit alpha: benA; benzoate/toluate 1,2-dioxygenase subunit beta: benB; benzoate/toluate 1,2-dioxygenase reductase component: BSY19_2042.
4. cis-1,2-Dihydroxy-4-methylcyclohexa-3,5-diene-1-carboxylate => 4-Methylcatechol. cis-1,2-Dihydroxy-4-methylcyclohexa-3,5-diene-1-carboxylate + NAD+ <=> 4-Methylcatechol + CO2 + NADH + H+ (R05292, EC 1.3.1.67). Catalysed by dihydroxycyclohexadiene carboxylate dehydrogenase: BSY19_2041.
5. New starting compound: o-Toluate => 1,2-Dihydroxy-6-methylcyclohexa-3,5-dienecarboxylate. o-Toluate + Oxygen + NADH + H+ <=> 1,2-Dihydroxy-6-methylcyclohexa-3,5-dienecarboxylate + NAD+ (R05428, EC 1.14.12.-). Catalysed by benzoate/toluate 1,2-dioxygenase subunit alpha: benA; benzoate/toluate 1,2-dioxygenase subunit beta: benB; benzoate/toluate 1,2-dioxygenase reductase component: BSY19_2042.
6. 1,2-Dihydroxy-6-methylcyclohexa-3,5-dienecarboxylate => 2,3-Dihydroxytoluene. 1,2-Dihydroxy-6-methylcyclohexa-3,5-dienecarboxylate + NAD+ <=> 2,3-Dihydroxytoluene + NADH + CO2 + H+ (R05314, EC 1.3.1.68). Catalysed by dihydroxycyclohexadiene carboxylate dehydrogenase: BSY19_2041.
7. New starting compound: m-Methylbenzoate => 1,6-Dihydroxy-5-methylcyclohexa-2,4-dienecarboxylate. m-Methylbenzoate + NADH + Oxygen + H+ <=> 1,6-Dihydroxy-5-methylcyclohexa-2,4-dienecarboxylate + NAD+ (R05665, EC 1.14.12.-). Catalysed by benzoate/toluate 1,2-dioxygenase subunit alpha: benA; benzoate/toluate 1,2-dioxygenase subunit beta: benB; benzoate/toluate 1,2-dioxygenase reductase component: BSY19_2042.
8. 1,6-Dihydroxy-5-methylcyclohexa-2,4-dienecarboxylate => 2,3-Dihydroxytoluene. 1,6-Dihydroxy-5-methylcyclohexa-2,4-dienecarboxylate + NAD+ <=> 2,3-Dihydroxytoluene + CO2 + NADH + H+ (R05309, EC 1.3.1.-). Catalysed by dihydroxycyclohexadiene carboxylate dehydrogenase: BSY19_2041.

[Catechol ortho-cleavage, catechol => 3-oxoadipate (module M00568, complete in this genome)]
1. Catechol => cis,cis-Muconate. Catechol + Oxygen <=> cis,cis-Muconate (R00817, EC 1.13.11.1). Catalysed by catechol 1,2-dioxygenase: BSY19_2045.
2. cis,cis-Muconate <=> (S)-5-Oxo-2,5-dihydrofuran-2-acetate (R06989, EC 5.5.1.1). Catalysed by muconate cycloisomerase: BSY19_2047.
3. (S)-5-Oxo-2,5-dihydrofuran-2-acetate <=> 2-Oxo-2,3-dihydrofuran-5-acetate (R06990, EC 5.3.3.4). Catalysed by muconolactone D-isomerase: catC (BSY19_2046).
4. 2-Oxo-2,3-dihydrofuran-5-acetate => 3-Oxoadipate. 2-Oxo-2,3-dihydrofuran-5-acetate + H2O <=> 3-Oxoadipate (R02991, EC 3.1.1.24). Catalysed by 3-oxoadipate enol-lactonase: pcaD (BSY19_2033), pcaD (BSY19_3317).

[Further reactions]
- Catechol => 2-Hydroxymuconate semialdehyde. Catechol + Oxygen <=> 2-Hydroxymuconate semialdehyde (R00816, EC 1.13.11.2). Catalysed by catechol 2,3-dioxygenase: BSY19_3082, BSY19_436.
- 2-Hydroxymuconate <=> gamma-Oxalocrotonate (R03966, EC 5.3.2.6). Catalysed by 4-oxalocrotonate tautomerase: dmpI (BSY19_2650), dmpI (BSY19_2842).
- 2-Hydroxy-2,4-pentadienoate => 4-Hydroxy-2-oxopentanoate. 2-Hydroxy-2,4-pentadienoate + H2O <=> 4-Hydroxy-2-oxopentanoate (R02601, EC 4.2.1.80). Catalysed by 2-keto-4-pentenoate hydratase: BSY19_2156.
- 4-Methylcatechol => 2-Hydroxy-5-methyl-cis,cis-muconic semialdehyde. 4-Methylcatechol + Oxygen <=> 2-Hydroxy-5-methyl-cis,cis-muconic semialdehyde (R05295, EC 1.13.11.2). Catalysed by catechol 2,3-dioxygenase: BSY19_3082, BSY19_436.
- 2-Hydroxy-5-methyl-cis,cis-muconate <=> 2-Oxo-5-methyl-cis-muconate (R05389, EC 5.3.2.6). Catalysed by 4-oxalocrotonate tautomerase: dmpI.
- trans-Cinnamate => cis-3-(3-Carboxyethenyl)-3,5-cyclohexadiene-1,2-diol. trans-Cinnamate + Oxygen + NADH + H+ <=> cis-3-(3-Carboxyethenyl)-3,5-cyclohexadiene-1,2-diol + NAD+ (R06783, EC 1.14.12.19). Catalysed by 3-phenylpropionate/trans-cinnamate dioxygenase ferredoxin reductase component: BSY19_593.
- 2-Hydroxycyclohexane-1-carbonyl-CoA => 2-Oxocyclohexane-1-carbonyl-CoA. 2-Hydroxycyclohexane-1-carbonyl-CoA + NAD+ <=> 2-Oxocyclohexane-1-carbonyl-CoA + NADH + H+ (R05582, EC 1.1.1.-). Catalysed by 2-hydroxycyclohexanecarboxyl-CoA dehydrogenase: BSY19_4398.
- 4-Methylcatechol => 3-Methyl-cis,cis-hexadienedioate. 4-Methylcatechol + Oxygen <=> 3-Methyl-cis,cis-hexadienedioate (R05299, EC 1.13.11.1). Catalysed by catechol 1,2-dioxygenase: BSY19_2045.
- 3-Methyl-cis,cis-hexadienedioate <=> 3-Methylmuconolactone (R09229, EC 5.5.1.1). Catalysed by muconate cycloisomerase: BSY19_2047.
- Toluate => cis-1,2-Dihydroxy-4-methylcyclohexa-3,5-diene-1-carboxylate. Toluate + Oxygen + NADPH + H+ <=> cis-1,2-Dihydroxy-4-methylcyclohexa-3,5-diene-1-carboxylate + NADP+ (R05291, EC 1.14.12.-). Catalysed by benzoate/toluate 1,2-dioxygenase subunit alpha: benA; benzoate/toluate 1,2-dioxygenase subunit beta: benB; benzoate/toluate 1,2-dioxygenase reductase component: BSY19_2042.
- cis-1,2-Dihydroxy-4-methylcyclohexa-3,5-diene-1-carboxylate => 4-Methylcatechol. cis-1,2-Dihydroxy-4-methylcyclohexa-3,5-diene-1-carboxylate + NADP+ <=> 4-Methylcatechol + CO2 + NADPH + H+ (R05293, EC 1.3.1.67). Catalysed by dihydroxycyclohexadiene carboxylate dehydrogenase: BSY19_2041.
- 3,4-Dihydroxybenzoate => 3-Carboxy-cis,cis-muconate. 3,4-Dihydroxybenzoate + Oxygen <=> 3-Carboxy-cis,cis-muconate (R01631, EC 1.13.11.3). Catalysed by protocatechuate 3,4-dioxygenase, alpha subunit: pcaG (BSY19_493); protocatechuate 3,4-dioxygenase, beta subunit: pcaH (BSY19_492).
- 3-Carboxy-cis,cis-muconate => 2-Carboxy-2,5-dihydro-5-oxofuran-2-acetate. 2-Carboxy-2,5-dihydro-5-oxofuran-2-acetate <=> 3-Carboxy-cis,cis-muconate (R03307, EC 5.5.1.2). Catalysed by 3-carboxy-cis,cis-muconate cycloisomerase: pcaB (BSY19_3314).
- 2-Carboxy-2,5-dihydro-5-oxofuran-2-acetate => 2-Oxo-2,3-dihydrofuran-5-acetate. 2-Carboxy-2,5-dihydro-5-oxofuran-2-acetate <=> 2-Oxo-2,3-dihydrofuran-5-acetate + CO2 (R03470, EC 4.1.1.44). Catalysed by 4-carboxymuconolactone decarboxylase: BSY19_2727, pcaC (BSY19_3318).
- 4-Hydroxybenzoate => 3,4-Dihydroxybenzoate. 4-Hydroxybenzoate + Oxygen + NADPH + H+ <=> 3,4-Dihydroxybenzoate + NADP+ + H2O (R01298, EC 1.14.13.2). Catalysed by p-hydroxybenzoate 3-monooxygenase: pobA (BSY19_1418).
- Benzoate => (1R,6S)-1,6-Dihydroxycyclohexa-2,4-diene-1-carboxylate. Benzoate + NADPH + H+ + Oxygen <=> (1R,6S)-1,6-Dihydroxycyclohexa-2,4-diene-1-carboxylate + NADP+ (R05622, EC 1.14.12.10). Catalysed by benzoate/toluate 1,2-dioxygenase subunit alpha: benA; benzoate/toluate 1,2-dioxygenase subunit beta: benB; benzoate/toluate 1,2-dioxygenase reductase component: BSY19_2042.
- 2,3-Dihydroxytoluene => 2-Hydroxy-6-keto-2,4-heptadienoate. 2,3-Dihydroxytoluene + Oxygen <=> 2-Hydroxy-6-keto-2,4-heptadienoate (R04089, EC 1.13.11.2). Catalysed by catechol 2,3-dioxygenase: BSY19_3082, BSY19_436.
- Phenol => 4-Hydroxybenzoate. 4-Hydroxybenzoate <=> Phenol + CO2 (R01238, EC 4.1.1.61). Catalysed by flavin prenyltransferase: BSY19_1065.
- epsilon-Caprolactone => 6-Hydroxyhexanoic acid. epsilon-Caprolactone + H2O <=> 6-Hydroxyhexanoic acid (R03751, EC 3.1.1.17). Catalysed by gluconolactonase: BSY19_1723, BSY19_1889, BSY19_2408.
- 3-Vinylcatechol => 2-Hydroxy-6-oxoocta-2,4,7-trienoate. 3-Vinylcatechol + Oxygen <=> 2-Hydroxy-6-oxoocta-2,4,7-trienoate (R05404, EC 1.13.11.2). Catalysed by catechol 2,3-dioxygenase: BSY19_3082, BSY19_436.
- Phenylpropanoate => cis-3-(Carboxy-ethyl)-3,5-cyclo-hexadiene-1,2-diol. Phenylpropanoate + Oxygen + NADH + H+ <=> cis-3-(Carboxy-ethyl)-3,5-cyclo-hexadiene-1,2-diol + NAD+ (R06782, EC 1.14.12.19). Catalysed by 3-phenylpropionate/trans-cinnamate dioxygenase ferredoxin reductase component: BSY19_593.
- 1-Hydroxymethylnaphthalene => 1-Naphthaldehyde. 1-Hydroxymethylnaphthalene + NAD+ <=> 1-Naphthaldehyde + NADH + H+ (R06917, EC 1.1.1.1). Catalysed by S-(hydroxymethyl)glutathione dehydrogenase / alcohol dehydrogenase: BSY19_4098, BSY19_637; alcohol dehydrogenase, propanol-preferring: BSY19_2977.
- (2-Naphthyl)methanol => 2-Naphthaldehyde. (2-Naphthyl)methanol + NAD+ <=> 2-Naphthaldehyde + NADH + H+ (R06927, EC 1.1.1.1). Catalysed by S-(hydroxymethyl)glutathione dehydrogenase / alcohol dehydrogenase: BSY19_4098, BSY19_637; alcohol dehydrogenase, propanol-preferring: BSY19_2977.
- 2-Fluorobenzoate => 6-Fluorocyclohexadiene-cis,cis-1,2-diol-1-carboxylate. 2-Fluorobenzoate + NADH + H+ + Oxygen <=> 6-Fluorocyclohexadiene-cis,cis-1,2-diol-1-carboxylate + NAD+ (R08101, EC 1.14.12.10). Catalysed by benzoate/toluate 1,2-dioxygenase subunit alpha: benA; benzoate/toluate 1,2-dioxygenase subunit beta: benB; benzoate/toluate 1,2-dioxygenase reductase component: BSY19_2042.
- 3-Fluorobenzoate => 5-Fluorocyclohexadiene-cis,cis-1,2-diol-1-carboxylate. 3-Fluorobenzoate + NADH + H+ + Oxygen <=> 5-Fluorocyclohexadiene-cis,cis-1,2-diol-1-carboxylate + NAD+ (R08109, EC 1.14.12.10). Catalysed by benzoate/toluate 1,2-dioxygenase subunit alpha: benA; benzoate/toluate 1,2-dioxygenase subunit beta: benB; benzoate/toluate 1,2-dioxygenase reductase component: BSY19_2042.
- 5-Fluorocyclohexadiene-cis,cis-1,2-diol-1-carboxylate => 4-Fluorocatechol. 5-Fluorocyclohexadiene-cis,cis-1,2-diol-1-carboxylate + NAD+ <=> 4-Fluorocatechol + NADH + CO2 + H+ (R08112, EC 1.3.1.25). Catalysed by dihydroxycyclohexadiene carboxylate dehydrogenase: BSY19_2041.
- 4-Fluorobenzoate => 4-Fluorocyclohexadiene-cis,cis-1,2-diol-1-carboxylate. 4-Fluorobenzoate + NADH + H+ + Oxygen <=> 4-Fluorocyclohexadiene-cis,cis-1,2-diol-1-carboxylate + NAD+ (R08110, EC 1.14.12.10). Catalysed by benzoate/toluate 1,2-dioxygenase subunit alpha: benA; benzoate/toluate 1,2-dioxygenase subunit beta: benB; benzoate/toluate 1,2-dioxygenase reductase component: BSY19_2042.
- 4-Fluorocyclohexadiene-cis,cis-1,2-diol-1-carboxylate => 4-Fluorocatechol. 4-Fluorocyclohexadiene-cis,cis-1,2-diol-1-carboxylate + NAD+ <=> 4-Fluorocatechol + NADH + CO2 + H+ (R08113, EC 1.3.1.25). Catalysed by dihydroxycyclohexadiene carboxylate dehydrogenase: BSY19_2041.

[Modules complete in this genome]
- Benzoate degradation, benzoate => catechol / methylbenzoate => methylcatechol (M00551)
- Catechol ortho-cleavage, catechol => 3-oxoadipate (M00568)
